One subsystem of AA6 (Toepfer-Lab/C7-maize-syncom), a genome-scale metabolic model of an organism or community that the file does not name: 3 reactions and 2 genes.
The model file names no subsystems; reactions are grouped by the subsystem or pathway that their identifiers have in BiGG, VMH, KEGG or MetaCyc, so a group may be only a fragment of its pathway.

1. L-aspartate oxidase, EC 1.4.1.21
   L-Aspartate + NAD+ → 2 H+ + Iminoaspartate + NADH  (cytosol)
   Genes: WP_079217656.1
   Rhea 42440, 42441; KEGG R07410; MetaNetX MNXR96089

2. L-aspartate oxidase, EC 1.4.1.21
   L-Aspartate + NADP+ → 2 H+ + Iminoaspartate + NADPH  (cytosol)
   Genes: WP_079217656.1
   Rhea 42444, 42445; KEGG R07407; MetaNetX MNXR96090

3. NAPRTase (rev), EC 2.4.2.11
   H+ + Nicotinate + 5-Phospho-alpha-D-ribose 1-diphosphate ⇌ Nicotinate D-ribonucleotide + Diphosphate  (cytosol)
   Genes: WP_079214268.1
   Rhea 13393, 13394; MetaNetX MNXR101910

Subsystem: Nicotinate and nicotinamide metabolism